One subsystem of 702439.159 (emmamglass/PATHGENN), a genome-scale metabolic model of Prevotella nigrescens F0103: 15 reactions and 10 genes.
The model file names no subsystems; reactions are grouped by the subsystem or pathway that their identifiers have in BiGG, VMH, KEGG or MetaCyc, so a group may be only a fragment of its pathway.
Identifiers like pit:PIN17_A1822 are KEGG genes, often of other species, which seem to stand in for this genome's matching genes.

1. 5-Formyltetrahydrofolate:L-glutamate N-formiminotransferase, EC 2.1.2.5
   5-Formyltetrahydrofolate + L-Glutamate -> N-Formyl-L-glutamate + H+ + Tetrahydrofolate  (cytosol)
   Genes: pit:PIN17_A1822

2. 5,6,7,8-Tetrahydrofolate:Nadp+ Oxidoreductase, EC 1.5.1.3
   Folate + 2 NADPH + 2 H+ <-> 2 NADP + Tetrahydrofolate  (cytosol)
   Genes: pit:PIN17_A1506

3. 5,6,7,8-tetrahydrofolate:NADP+ oxidoreductase, EC 1.5.1.3
   NADP + Tetrahydrofolate <-> NADPH + H+ + Dihydrofolate  (cytosol)
   Genes: pit:PIN17_A1506

4. Dihydrofolate:NAD+ oxidoreductase, EC 1.5.1.3
   NAD + Dihydrofolate <-> NADH + H+ + Folate  (cytosol)
   Genes: pit:PIN17_A1506

5. 5,6,7,8-Tetrahydrofolate:NAD+ oxidoreductase, EC 1.5.1.3
   2 NAD + Tetrahydrofolate <-> 2 NADH + 2 H+ + Folate  (cytosol)
   Genes: pit:PIN17_A1506

6. Dihydrofolate:NADP+ oxidoreductase, EC 1.5.1.3
   NADP + Dihydrofolate <-> NADPH + H+ + Folate  (cytosol)
   Genes: pit:PIN17_A1506

7. 5,6,7,8-Tetrahydrofolate:NAD+ oxidoreductase, EC 1.5.1.3
   NADH + H+ + Dihydrofolate <-> NAD + Tetrahydrofolate  (cytosol)
   Genes: pit:PIN17_A1506

8. 10-Formyltetrahydrofolate:L-methionyl-tRNA N-formyltransferase, EC 2.1.2.9
   L-Methionyl-tRNA + 10-Formyltetrahydrofolate <-> N-Formylmethionyl-tRNA + H+ + Tetrahydrofolate  (cytosol)
   Genes: thef:E1B22_08265 or pit:PIN17_A1564

9. N2-Formyl-N1-(5-phospho-D-ribosyl)glycinamide formyltransferase, EC 2.1.2.2
   2 H+ + Tetrahydrofolate + N-Formyl-GAR <-> H2O + 5-10-Methenyltetrahydrofolate + GAR  (cytosol)
   Genes: pit:PIN17_A1124

10. 5-Formiminotetrahydrofolate ammonia-lyase (cyclizing), EC 4.3.1.4
   5-Formiminotetrahydrofolate + 2 H+ <-> 5-10-Methenyltetrahydrofolate + NH3  (cytosol)
   Genes: pit:PIN17_A1822

11. Methenyltetrahydrofolate Cyclohydrolase, EC 3.5.4.9
   H+ + 10-Formyltetrahydrofolate <-> H2O + 5-10-Methenyltetrahydrofolate  (cytosol)
   Genes: pit:PIN17_A1367

12. Methylenetetrahydrofolate Dehydrogenase (Nadp+), EC 1.5.1.5
   NADPH + 5-10-Methenyltetrahydrofolate <-> NADP + 5-10-Methylenetetrahydrofolate  (cytosol)
   Genes: pit:PIN17_A1367

13. Formate--Tetrahydrofolate Ligase, EC 6.3.4.3
   ATP + Formate + Tetrahydrofolate <-> ADP + Phosphate + 10-Formyltetrahydrofolate  (cytosol)
   Genes: pit:PIN17_A0100

14. 5-Formyltetrahydrofolate Cyclo-Ligase, EC 6.3.3.2
   ATP + 5-Formyltetrahydrofolate -> ADP + Phosphate + 5-10-Methenyltetrahydrofolate  (cytosol)
   Genes: lpil:LIP_0154 or pit:PIN17_A1311

15. RXN-6321, EC 2.1.2.10
   H+ + 5-Formyltetrahydrofolate -> H2O + 5-10-Methenyltetrahydrofolate  (cytosol)
   Genes: pit:PIN17_A1426

Subsystem: One carbon pool by folate